One subsystem of 392828.3 (emmamglass/ProbioticsAndWomensHealth), a genome-scale metabolic model of Actinomadura chibensis: 5 reactions and 5 genes.
The model file names no subsystems; reactions are grouped by the subsystem or pathway that their identifiers have in BiGG, VMH, KEGG or MetaCyc, so a group may be only a fragment of its pathway.
Identifiers like fre:Franean1_4572 are KEGG genes, often of other species, which seem to stand in for this genome's matching genes.

1. 3alpha,7alpha-dihydroxy-5beta-cholestanoyl-CoA 25-epimerase, EC 5.1.99.4
   (25R)-3alpha,7alpha-Dihydroxy-5beta-cholestanoyl-CoA <-> (25S)-3alpha,7alpha-Dihydroxy-5beta-cholestanoyl-CoA  (cytosol)
   Genes: fre:Franean1_4572 or chel:AL346_17435 or psuu:Psuf_000870 or actw:F7P10_04750

2. 3alpha,7alpha,12alpha-trihydroxy-5beta-cholestan-26-oyl-CoA25-epimerase, EC 5.1.99.4
   (25R)-3alpha,7alpha,12alpha-Trihydroxy-5beta-cholestan-26-oyl-CoA <-> (25S)-3alpha,7alpha,12alpha-Trihydroxy-5beta-cholestan-26-oyl-CoA  (cytosol)
   Genes: fre:Franean1_4572 or chel:AL346_17435 or psuu:Psuf_000870 or actw:F7P10_04750

3. 3Alpha,7Alpha,24-Trihydroxy-5Beta-Cholestanoyl-Coa Hydro-Lyase [3Alpha,7Alpha-Dihydroxy-5Beta-Cholest-24-Enoyl-Coa-Forming], EC 4.2.1.107
   H2O + 3alpha,7alpha-Dihydroxy-5beta-cholest-24-enoyl-CoA <-> 3alpha,7alpha,24-Trihydroxy-5beta-cholestanoyl-CoA  (cytosol)
   Genes: pcay:FRD00_09620

4. (24R,25R)-3alpha,7alpha,12alpha,24-tetrahydroxy-5beta-cholestanoyl-CoA hydro-lyase, EC 4.2.1.107
   (24R,25R)-3alpha,7alpha,12alpha,24-Tetrahydroxy-5beta-cholestan-26- oyl-CoA <-> H2O + 3alpha,7alpha,12alpha-Trihydroxy-5beta-cholest-24-enoyl-CoA  (cytosol)
   Genes: pcay:FRD00_09620

5. 3alpha,7alpha,12alpha,24-tetrahydroxy-5beta-cholestanoyl-CoA:NAD+ oxidoreductase, EC 1.1.1.35
   NAD + (24R,25R)-3alpha,7alpha,12alpha,24-Tetrahydroxy-5beta-cholestan-26- oyl-CoA <-> 3alpha,7alpha,12alpha-Trihydroxy-5beta-24-oxocholestanoyl-CoA + NADH + H+  (cytosol)
   Genes: pcay:FRD00_09620

Genes: fre:Franean1_4572, chel:AL346_17435, psuu:Psuf_000870, actw:F7P10_04750, pcay:FRD00_09620

Subsystem: Primary bile acid biosynthesis